Zeatin biosynthesis in Chlamydia trachomatis L2b/Canada1
Subsystem of Path2Models BMID000000142154, a genome-scale metabolic model of Chlamydia trachomatis L2b/Canada1. It holds 1 reaction and 1 gene.
The model assigns no subsystems; reactions are grouped by the KEGG pathway of their KEGG reaction, so a group may be only a fragment of its pathway. Arrows are two-way because the pipeline did not curate directions.

1. delta2-isopentenyl-diphosphate:tRNA isopentenyltransferase (MNXR59223_i), EC 2.5.1.75, 2.5.1.8
   Dimethylallyl diphosphate + polynucleotide ⇌ diphosphate(3-) + tRNA containing 6-isopentenyladenosine  (intracellular)
   Genes: L2BCAN1_00816
   KEGG R01122